Fructose and mannose metabolism - Escherichia coli ABU 83972
KEGG pathway eab00051
Organism: Escherichia coli ABU 83972 (Prokaryotes > Bacteria > Enterobacteria > Escherichia)
Derived from the reference map by orthology, which does not show that the pathway is active here.
Class: Metabolism > Carbohydrate metabolism

GDP-Man biosynthesis, Fru-6P => GDP-Man (module M01000, complete in this genome)
(1) D-Fructose 6-phosphate <=> D-Mannose 6-phosphate. D-Mannose 6-phosphate <=> D-Fructose 6-phosphate (R00772, EC 5.3.1.8). Catalysed by mannose-6-phosphate isomerase: manA (ECABU_c18650).
(2) D-Mannose 6-phosphate <=> D-Mannose 1-phosphate (R01818, EC 5.4.2.8). Catalysed by phosphomannomutase: cpsG (ECABU_c23810).
(3) D-Mannose 1-phosphate => GDP-mannose. GTP + D-Mannose 1-phosphate <=> Diphosphate + GDP-mannose (R00885, EC 2.7.7.13). Catalysed by mannose-1-phosphate guanylyltransferase: cpsB (ECABU_c23820).

GDP-L-Fuc biosynthesis, GDP-Man => GDP-L-Fuc (module M01016, complete in this genome)
(1) GDP-mannose => GDP-4-dehydro-6-deoxy-D-mannose. GDP-mannose <=> GDP-4-dehydro-6-deoxy-D-mannose + H2O (R00888, EC 4.2.1.47). Catalysed by GDPmannose 4,6-dehydratase: gmd (ECABU_c23860).
(2) GDP-4-dehydro-6-deoxy-D-mannose => GDP-L-fucose. GDP-L-fucose + NADP+ <=> GDP-4-dehydro-6-deoxy-D-mannose + NADPH + H+ (R05692, EC 1.1.1.271). Catalysed by GDP-L-fucose synthase: wcaG (ECABU_c23850).

Further reactions
- D-Fructose => D-Fructose 6-phosphate. ATP + D-Fructose <=> ADP + D-Fructose 6-phosphate (R00760, EC 2.7.1.4). Catalysed by fructokinase: ECABU_c04720, ECABU_c41160.
- D-Fructose 6-phosphate => D-Fructose 1,6-bisphosphate. ATP + D-Fructose 6-phosphate <=> ADP + D-Fructose 1,6-bisphosphate (R00756, EC 2.7.1.11). Catalysed by 6-phosphofructokinase 1: pfkA (ECABU_c44210); 6-phosphofructokinase 2: pfkB (ECABU_c19790).
- D-Fructose 1,6-bisphosphate => D-Fructose 6-phosphate. D-Fructose 1,6-bisphosphate + H2O <=> D-Fructose 6-phosphate + Orthophosphate (R00762, EC 3.1.3.11). Catalysed by fructose-1,6-bisphosphatase II: glpX (ECABU_c44310); fructose-1,6-bisphosphatase I: fbp (ECABU_c47980).
- D-Fructose 1,6-bisphosphate <=> D-Glyceraldehyde 3-phosphate. D-Fructose 1,6-bisphosphate <=> Glycerone phosphate + D-Glyceraldehyde 3-phosphate (R01068, EC 4.1.2.13). Catalysed by fructose-bisphosphate aldolase, class II: fbaA (ECABU_c32050), ECABU_c41170, ECABU_c41180; fructose-bisphosphate aldolase, class I: fbaB (ECABU_c24270).
- D-Glyceraldehyde 3-phosphate <=> Glycerone phosphate (R01015, EC 5.3.1.1). Catalysed by triosephosphate isomerase (TIM): tpiA (ECABU_c44250).
- D-Fructose 1-phosphate <=> Glycerone phosphate + D-Glyceraldehyde (R02568, EC 4.1.2.13). Catalysed by fructose-bisphosphate aldolase, class II: fbaA, ECABU_c41170, ECABU_c41180; fructose-bisphosphate aldolase, class I: fbaB.
- D-Fructose 1-phosphate => D-Fructose 1,6-bisphosphate. ATP + D-Fructose 1-phosphate <=> ADP + D-Fructose 1,6-bisphosphate (R13203, EC 2.7.1.56). Catalysed by 1-phosphofructokinase: fruK (ECABU_c24990).
- D-Fructose => D-Fructose 1-phosphate. Protein N(pi)-phospho-L-histidine + D-Fructose <=> Protein histidine + D-Fructose 1-phosphate (R03232, EC 2.7.1.202). Catalysed by fructose PTS system EIIA component: ECABU_c41210; fructose PTS system EIIB component: ECABU_c41200; fructose PTS system EIIBC or EIIC component: fruA (ECABU_c24980), ECABU_c41190.
- D-Mannose => D-Mannose 6-phosphate. Protein N(pi)-phospho-L-histidine + D-Mannose <=> Protein histidine + D-Mannose 6-phosphate (R02630, EC 2.7.1.191). Catalysed by mannose PTS system EIIAB component: manX (ECABU_c20760); mannose PTS system EIIC component: manY (ECABU_c20770); mannose PTS system EIID component: manZ (ECABU_c20780).
- 2-(alpha-D-Mannosyl)-3-phosphoglycerate => 2-O-(alpha-D-Mannosyl)-D-glycerate. 2-(alpha-D-Mannosyl)-3-phosphoglycerate + H2O <=> 2-O-(alpha-D-Mannosyl)-D-glycerate + Orthophosphate (R05790, EC 3.1.3.70). Catalysed by mannosyl-3-phosphoglycerate phosphatase: yedP (ECABU_c22150).
- L-Rhamnose <=> L-Rhamnulose (R02437, EC 5.3.1.14). Catalysed by L-rhamnose isomerase: rhaA (ECABU_c44080).
- L-Rhamnulose => L-Rhamnulose 1-phosphate. ATP + L-Rhamnulose <=> ADP + L-Rhamnulose 1-phosphate (R03014, EC 2.7.1.5). Catalysed by rhamnulokinase: rhaB (ECABU_c44090).
- L-Rhamnulose 1-phosphate => (S)-Lactaldehyde + Glycerone phosphate. L-Rhamnulose 1-phosphate <=> Glycerone phosphate + (S)-Lactaldehyde (R02263, EC 4.1.2.19). Catalysed by rhamnulose-1-phosphate aldolase: rhaD (ECABU_c44070).
- L-Rhamnonate => 2-Dehydro-3-deoxy-L-rhamnonate. L-Rhamnonate <=> 2-Dehydro-3-deoxy-L-rhamnonate + H2O (R03774, EC 4.2.1.90). Catalysed by L-rhamnonate dehydratase: yfaW (ECABU_c25810).
- 2-Dehydro-3-deoxy-L-rhamnonate => (S)-Lactaldehyde. 2-Dehydro-3-deoxy-L-rhamnonate <=> (S)-Lactaldehyde + Pyruvate (R02261, EC 4.1.2.53). Catalysed by 2-dehydro-3-deoxy-L-rhamnonate aldolase: yfaU (ECABU_c25790).
- D-Sorbitol <=> D-Fructose. D-Sorbitol + NAD+ <=> D-Fructose + NADH + H+ (R00875, EC 1.1.1.14). Catalysed by L-iditol 2-dehydrogenase: ydjJ (ECABU_c20330).
- alpha-D-Glucose <=> D-Fructose (R00878, EC 5.3.1.5). Catalysed by xylose isomerase: xylA (ECABU_c40080).
- D-Sorbitol => Sorbitol 6-phosphate. Protein N(pi)-phospho-L-histidine + D-Sorbitol <=> Protein histidine + Sorbitol 6-phosphate (R05820, EC 2.7.1.198). Catalysed by glucitol/sorbitol PTS system EIIA component: srlB (ECABU_c29740); glucitol/sorbitol PTS system EIIB component: srlE (ECABU_c29730); glucitol/sorbitol PTS system EIIC component: srlA (ECABU_c29720).
- Sorbitol 6-phosphate <=> Sorbose 1-phosphate. Sorbitol 6-phosphate + NADP+ <=> Sorbose 1-phosphate + NADPH + H+ (R03234, EC 1.1.1.-). Catalysed by L-sorbose 1-phosphate reductase: sorE (ECABU_c32160), ECABU_c45380.
- Sorbitol 6-phosphate <=> D-Fructose 6-phosphate. Sorbitol 6-phosphate + NAD+ <=> D-Fructose 6-phosphate + NADH + H+ (R07133, EC 1.1.1.140). Catalysed by sorbitol-6-phosphate 2-dehydrogenase: srlD (ECABU_c29750), ECABU_c45430.
- L-Fucose <=> L-Fuculose (R03163, EC 5.3.1.25, 5.3.1.3). Catalysed by L-fucose/D-arabinose isomerase: fucI (ECABU_c30720).
- L-Fuculose => L-Fuculose 1-phosphate. ATP + L-Fuculose <=> ADP + L-Fuculose 1-phosphate (R03241, EC 2.7.1.51). Catalysed by L-fuculokinase: fucK (ECABU_c30730).
- L-Fuculose 1-phosphate => (S)-Lactaldehyde + Glycerone phosphate. L-Fuculose 1-phosphate <=> Glycerone phosphate + (S)-Lactaldehyde (R02262, EC 4.1.2.17). Catalysed by L-fuculose-phosphate aldolase: fucA (ECABU_c30700).
- D-Allose => D-Allose 6-phosphate. ATP + D-Allose <=> ADP + D-Allose 6-phosphate (R03576, EC 2.7.1.55). Catalysed by allose kinase: alsK (ECABU_c46380).
- D-Allose 6-phosphate <=> D-Allulose 6-phosphate (R09030, EC 5.3.1.6). Catalysed by ribose 5-phosphate isomerase B: rpiB (ECABU_c46440).
- D-Allulose 6-phosphate <=> D-Fructose 6-phosphate (R09031, EC 5.1.3.-). Catalysed by D-allulose-6-phosphate 3-epimerase: alsE (ECABU_c46390).
- L-Sorbose => Sorbose 1-phosphate. Protein N(pi)-phospho-L-histidine + L-Sorbose <=> Protein histidine + Sorbose 1-phosphate (R04076, EC 2.7.1.206). Catalysed by sorbose PTS system EIIA component: ECABU_c45420; sorbose PTS system EIIB component: ECABU_c45410; sorbose PTS system EIIC component: ECABU_c45400; sorbose PTS system EIID component: ECABU_c45390.
- D-Mannitol 1-phosphate <=> D-Fructose 6-phosphate. D-Mannitol 1-phosphate + NAD+ <=> D-Fructose 6-phosphate + NADH + H+ (R00758, EC 1.1.1.17). Catalysed by mannitol-1-phosphate 5-dehydrogenase: mtlD (ECABU_c40370).
- D-Mannitol 1-phosphate <=> Mannitol. D-Mannitol 1-phosphate + H2O <=> Mannitol + Orthophosphate (R02167, EC 3.1.3.22). Catalysed by mannitol-1-/sugar-/sorbitol-6-phosphatase: yfbT (ECABU_c26250); mannitol-1-/sugar-/sorbitol-6-/2-deoxyglucose-6-phosphatase: yniC (ECABU_c19830).
- Mannitol => D-Mannitol 1-phosphate. Protein N(pi)-phospho-L-histidine + Mannitol <=> Protein histidine + D-Mannitol 1-phosphate (R02704, EC 2.7.1.197). Catalysed by mannitol PTS system EIIA component: cmtB (ECABU_c32180); mannitol PTS system EIICBA or EIICB component: cmtA (ECABU_c32170), mtlA (ECABU_c40360).

Compounds on the reference map, across all species
D-Fructose 6-phosphate; D-Fructose; GDP-mannose; Glycerone phosphate; D-Glyceraldehyde 3-phosphate; D-Mannose; (S)-Lactate; L-Sorbose; alpha-D-Glucose; D-Mannose 6-phosphate; GDP-L-fucose; D-Fructose 1,6-bisphosphate; Mannitol; (S)-Lactaldehyde; Mannan; L-Rhamnose; D-Glyceraldehyde; D-Mannose 1-phosphate; D-Mannitol 1-phosphate; beta-D-Fructose 2,6-bisphosphate; D-Sorbitol; L-Rhamnulose; GDP-D-mannuronate; L-Fucose; D-Fructose 1-phosphate; Sorbitol 6-phosphate; L-Fuculose 1-phosphate; L-Rhamnulose 1-phosphate; GDP-4-dehydro-6-deoxy-D-mannose; Fructan; D-Allose; L-Fuconate; L-Fuculose; (Alginate)n; L-Rhamnonate; L-Rhamnofuranose; 1,4-beta-D-Mannan; Sorbose 1-phosphate; D-Allose 6-phosphate; GDP-6-deoxy-D-talose; L-Fucose 1-phosphate; L-Rhamnono-1,4-lactone; GDP-6-deoxy-D-mannose; beta-D-Fructose 2-phosphate; 2-Dehydro-3-deoxy-L-fuconate; 2-Dehydro-3-deoxy-L-rhamnonate; (beta-D-Mannuronate)n; Oligouronide with 4-deoxy-alpha-L-erythro-hex-4-enopyranuronosyl group; ADP-mannose; 2-(alpha-D-Mannosyl)-3-phosphoglycerate; 2-O-(alpha-D-Mannosyl)-D-glycerate; L-Fucono-1,5-lactone; D-Allulose 6-phosphate; 2,4-Diketo-3-deoxy-L-fuconate; beta-L-Fucopyranose

Modules complete in this genome
- GDP-L-Fuc biosynthesis, GDP-Man => GDP-L-Fuc (M01016)
- GDP-Man biosynthesis, Fru-6P => GDP-Man (M01000)

Related pathways
- Glycolysis / Gluconeogenesis; Galactose metabolism; Ascorbate and aldarate metabolism; Amino sugar and nucleotide sugar metabolism; Pyruvate metabolism
